Cardiolipin Biosynthesis CL(20:5(5Z,8Z,11Z,14Z,17Z)/20:4(5Z,8Z,11Z,14Z)/18:1(9Z)/22:5(4Z,7Z,10Z,13Z,16Z)) (SMP0336545)

Organism: Mus musculus
Category: Metabolite Pathway / Metabolic

Summary:
Cardiolipin (CL) is an important component of the inner mitochondrial membrane where it constitutes about 20% of the total lipid composition. It is essential for the optimal function of numerous enzymes that are involved in mitochondrial energy metabolism (Wikipedia). Cardiolipin biosynthesis occurs mainly in the mitochondria, but there also exists an alternative synthesis route for CDP-diacylglycerol that takes place in the endoplasmic reticulum. This second route may supplement this pathway. All membrane-localized enzymes are coloured dark green in the image. First, dihydroxyacetone phosphate (or glycerone phosphate) from glycolysis is used by the cytosolic enzyme glycerol-3-phosphate dehydrogenase [NAD(+)] to synthesize sn-glycerol 3-phosphate. Second, the mitochondrial outer membrane enzyme glycerol-3-phosphate acyltransferase esterifies an acyl-group to the sn-1 position of sn-glycerol 3-phosphate to form 1-acyl-sn-glycerol 3-phosphate (lysophosphatidic acid or LPA). Third, the enzyme 1-acyl-sn-glycerol-3-phosphate acyltransferase converts LPA into phosphatidic acid (PA or 1,2-diacyl-sn-glycerol 3-phosphate) by esterifying an acyl-group to the sn-2 position of the glycerol backbone. PA is then transferred to the inner mitochondrial membrane to continue cardiolipin synthesis. Fourth, magnesium-dependent phosphatidate cytidylyltransferase catalyzes the conversion of PA into CDP-diacylglycerol. Fifth, CDP-diacylglycerol--glycerol-3-phosphate 3-phosphatidyltransferase synthesizes phosphatidylglycerophosphate (PGP). Sixth, phosphatidylglycerophosphatase and protein-tyrosine phosphatase dephosphorylates PGP to form phosphatidylglycerol (PG). Last, cardiolipin synthase catalyzes the synthesis of cardiolipin by transferring a phosphatidyl group from a second CDP-diacylglycerol to PG. It requires a divalent metal cation cofactor.

References:
PMID 3027100, PMID 3755721, PMID 3015943, PMID 1721057, PMID 16682971, PMID 16141072